Histidine metabolism in an organism or community that the file does not name
Subsystem of tarmodel_spmobe4 (hongzhonglu/AlphaGEM), a genome-scale metabolic model of an organism or community that the file does not name. It holds 13 reactions and 20 genes.

1. ATP phosphoribosyltransferase, EC 2.4.2.17
   ATP + PRPP => 5-phosphoribosyl-ATP + diphosphate  (cytosol)
   Genes: P40373
   KEGG R01071; MetaNetX MNXR96132

2. phosphoribosyl-ATP pyrophosphatase, EC 1.1.1.23, 3.5.4.19, 3.6.1.31
   5-phosphoribosyl-ATP + H2O => 1-(5-phosphoribosyl)-5'-AMP + diphosphate + H+  (cytosol)
   Genes: Q9P777
   KEGG R04035; MetaNetX MNXR103155

3. phosphoribosyl-AMP cyclohydrolase, EC 1.1.1.23, 3.5.4.19, 3.6.1.31
   1-(5-phosphoribosyl)-5'-AMP + H2O => 1-(5-phospho-D-ribosyl)-5-[(5-phospho-D-ribosylamino)methylideneamino]imidazole-4-carboxamide  (cytosol)
   Genes: Q9P777
   Evidence: PMID 7049842
   KEGG R04037; MetaNetX MNXR103154

4. 1-(5-phosphoribosyl)-5-[(5-phosphoribosylamino)methylideneamino)imidazole-4-carboxamide isomerase, EC 5.3.1.16
   1-(5-phospho-D-ribosyl)-5-[(5-phospho-D-ribosylamino)methylideneamino]imidazole-4-carboxamide => 5-[(5-phospho-1-deoxy-D-ribulos-1-ylamino)methylideneamino]-1-(5-phospho-D-ribosyl)imidazole-4-carboxamide  (cytosol)
   Genes: Q10184
   KEGG R04640; MetaNetX MNXR103169

5. Imidazole-glycerol-3-phosphate synthase, EC 2.4.2.-, 4.1.3.-
   5-[(5-phospho-1-deoxy-D-ribulos-1-ylamino)methylideneamino]-1-(5-phospho-D-ribosyl)imidazole-4-carboxamide + L-glutamine => AICAR + D-erythro-1-(imidazol-4-yl)glycerol 3-phosphate + H+ + L-glutamate  (cytosol)
   Genes: O94303
   KEGG R04558; MetaNetX MNXR100811

6. imidazoleglycerol-phosphate dehydratase, EC 4.2.1.19
   D-erythro-1-(imidazol-4-yl)glycerol 3-phosphate => 3-(imidazol-4-yl)-2-oxopropyl dihydrogen phosphate + H2O  (cytosol)
   Genes: P40374
   KEGG R03457; MetaNetX MNXR100813

7. histidinol-phosphate transaminase, EC 2.6.1.9
   3-(imidazol-4-yl)-2-oxopropyl dihydrogen phosphate + L-glutamate => 2-oxoglutarate + L-histidinol phosphate  (cytosol)
   Genes: O14192 or P36605 or Q10089 or O13940 or Q9P7L5 or Q9US34 or O74548 or O13837 or O94492 or O94431 or O94562
   KEGG R03243; MetaNetX MNXR95852

8. histidinol-phosphatase, EC 3.1.3.15
   H2O + L-histidinol phosphate => L-histidinol + phosphate  (cytosol)
   Genes: O14059
   KEGG R03013; MetaNetX MNXR100642

9. histidinol dehydrogenase, EC 1.1.1.23, 3.5.4.19, 3.6.1.31
   H2O + L-histidinol + 2 NAD => 3 H+ + L-histidine + 2 NADH  (cytosol)
   Genes: Q9P777
   KEGG R01158; MetaNetX MNXR100587

10. hnRNP arginine N-methyltransferase, EC 2.1.1.-
   L-histidine + S-adenosyl-L-methionine => H+ + N(pros)-methyl-L-histidine + S-adenosyl-L-homocysteine  (cytosol)
   Genes: Q9URX7
   Evidence: PMID 8647869
   KEGG R01159; MetaNetX MNXR141861
   Note: MetaNetX ID curated (PR #220)

11. S-adenosyl-L-methionine:carnosine N-methyltransferase, EC 2.1.1.22
   S-adenosyl-L-methionine + carnosine <=> H+ + S-adenosyl-L-homocysteine + anserine  (cytosol)
   Genes: Q9Y7J3
   KEGG R02144; MetaNetX MNXR107333
   Note: added after new annotation (PR #142)

12. raffinose invertase
   H2O + raffinose => D-fructose + melibiose  (extracellular space)
   Evidence: PMID 4967422
   KEGG R02410; MetaNetX MNXR103420
   Note: model.S(612,2007) curated (PR #222)

13. Imidazole acetaldehyde:NAD+ oxidoreductase, EC 1.2.1.3
   H2O + NAD + Imidazole-4-acetaldehyde <=> 2 H+ + NADH + Imidazole-4-acetate  (cytosol)
   Genes: Q9P7K9
   KEGG R04065; MetaNetX MNXR95745
   Note: added after new annotation (PR #142) | model.S(601,3660) curated (PR #222)

Genes: Q10184, P40373, Q9P777, O14059, O14192, P36605, Q10089, O13940, Q9P7L5, Q9US34, O74548, O13837, O94492, O94431, O94562, Q9URX7, O94303, P40374, Q9P7K9, Q9Y7J3